One subsystem of Amborella_trichopoda_SEED_model (dengxiao01/model_contorl), a genome-scale metabolic model of Amborella trichopoda: 10 reactions and 20 genes.
The model file names no subsystems; reactions are grouped by the subsystem or pathway that their identifiers have in BiGG, VMH, KEGG or MetaCyc, so a group may be only a fragment of its pathway.

1. UDP D glucuronate carboxy lyase UDP D xylose forming, EC 4.1.1.35
   H+ + UDPglucuronate => CO2 + UDP-xylose  (cytosol_0)
   Genes: evm_27.model.AmTr_v1.0_scaffold00040.298 or evm_27.model.AmTr_v1.0_scaffold00034.68 or evm_27.model.AmTr_v1.0_scaffold00057.293 or evm_27.model.AmTr_v1.0_scaffold00034.69 or evm_27.model.AmTr_v1.0_scaffold00012.61

2. sucrose alpha glucohydrolase d0, EC 3.2.1.20, 3.2.1.26, 3.2.1.48
   H2O + Sucrose => ALPHA-D-GLUCOSE + FRUCTOSE  (stroma_0)
   Genes: evm_27.model.AmTr_v1.0_scaffold00041.275 or evm_27.model.AmTr_v1.0_scaffold00040.175 or evm_27.model.AmTr_v1.0_scaffold00095.76 or evm_27.model.AmTr_v1.0_scaffold00003.212

3. ATP:D-fructose 6-phosphotransferase, EC 2.7.1.1, 2.7.1.4
   ATP + FRUCTOSE => ADP + H+ + 6-O-phosphonato-beta-D-fructofuranose  (stroma_0)
   Genes: evm_27.model.AmTr_v1.0_scaffold00066.280 or evm_27.model.AmTr_v1.0_scaffold00006.211 or evm_27.model.AmTr_v1.0_scaffold00001.402 or evm_27.model.AmTr_v1.0_scaffold04407.1 or evm_27.model.AmTr_v1.0_scaffold00010.78 or evm_27.model.AmTr_v1.0_scaffold00006.212

4. sucrose alpha glucohydrolase m0, EC 3.2.1.20, 3.2.1.26, 3.2.1.48
   H2O + Sucrose => ALPHA-D-GLUCOSE + FRUCTOSE  (mitochondria_0)
   Genes: evm_27.model.AmTr_v1.0_scaffold00041.275 or evm_27.model.AmTr_v1.0_scaffold00040.175 or evm_27.model.AmTr_v1.0_scaffold00095.76 or evm_27.model.AmTr_v1.0_scaffold00003.212

5. ATP:D-fructose 6-phosphotransferase, EC 2.7.1.1, 2.7.1.4
   ATP + FRUCTOSE => ADP + H+ + 6-O-phosphonato-beta-D-fructofuranose  (mitochondria_0)
   Genes: evm_27.model.AmTr_v1.0_scaffold00053.120 or evm_27.model.AmTr_v1.0_scaffold00056.128

6. sucrose alpha glucohydrolase n0, EC 3.2.1.20, 3.2.1.26, 3.2.1.48
   H2O + Sucrose => ALPHA-D-GLUCOSE + FRUCTOSE  (nucleus_0)
   Genes: evm_27.model.AmTr_v1.0_scaffold00041.275 or evm_27.model.AmTr_v1.0_scaffold00040.175 or evm_27.model.AmTr_v1.0_scaffold00095.76 or evm_27.model.AmTr_v1.0_scaffold00003.212

7. sucrose 6F phosphate phosphohydrolase, EC 3.1.3.24
   H2O + 6-Phosphosucrose <=> Phosphate + Sucrose  (cytosol_0)
   Genes: evm_27.model.AmTr_v1.0_scaffold00004.165

8. sucrose alpha glucohydrolase, EC 3.2.1.20, 3.2.1.26, 3.2.1.48
   H2O + Sucrose => ALPHA-D-GLUCOSE + FRUCTOSE  (cytosol_0)
   Genes: evm_27.model.AmTr_v1.0_scaffold00041.275 or evm_27.model.AmTr_v1.0_scaffold00040.175 or evm_27.model.AmTr_v1.0_scaffold00095.76 or evm_27.model.AmTr_v1.0_scaffold00003.212

9. ATP:D-fructose 6-phosphotransferase, EC 2.7.1.1, 2.7.1.4
   ATP + FRUCTOSE => ADP + H+ + 6-O-phosphonato-beta-D-fructofuranose  (cytosol_0)
   Genes: evm_27.model.AmTr_v1.0_scaffold00066.280 or evm_27.model.AmTr_v1.0_scaffold00006.211 or evm_27.model.AmTr_v1.0_scaffold00001.402 or evm_27.model.AmTr_v1.0_scaffold04407.1 or evm_27.model.AmTr_v1.0_scaffold00010.78 or evm_27.model.AmTr_v1.0_scaffold00006.212

10. UDP glucose D fructose 6 phosphate 2 alpha D glucosyltransferase, EC 2.4.1.14
   UDP-glucose + 6-O-phosphonato-beta-D-fructofuranose <=> UDP + 6-Phosphosucrose  (cytosol_0)
   Genes: evm_27.model.AmTr_v1.0_scaffold00033.176 or evm_27.model.AmTr_v1.0_scaffold00099.85

Subsystem: Starch and sucrose metabolism